A KEGG organism pathway
Organism: Nyctereutes procyonoides (raccoon dog) (Eukaryotes > Animals > Mammals > Carnivora) (part 9 of 14)
Genes are placed on KEGG's reference pathway by orthology. The organism may not use every step.

## Further reactions
- Dimethylallyl diphosphate <=> tRNA containing 6-isopentenyladenosine. Dimethylallyl diphosphate + tRNA adenine <=> Diphosphate + tRNA containing 6-isopentenyladenosine (R01122, EC 2.5.1.75). Catalysed by tRNA dimethylallyltransferase: TRIT1 (129520648).
- 3-Methyl-2-oxobutanoic acid <=> [Dihydrolipoyllysine-residue (2-methylpropanoyl)transferase] S-(2-methylpropanoyl)dihydrolipoyllysine. 3-Methyl-2-oxobutanoic acid + Enzyme N6-(lipoyl)lysine <=> [Dihydrolipoyllysine-residue (2-methylpropanoyl)transferase] S-(2-methylpropanoyl)dihydrolipoyllysine + CO2 (R01701, EC 1.2.4.4). Catalysed by 2-oxoisovalerate dehydrogenase E1 component subunit alpha: BCKDHA; 2-oxoisovalerate dehydrogenase E1 component subunit beta: BCKDHB.
- 2-Oxobutanoate <=> 2-(alpha-Hydroxypropyl)thiamine diphosphate. 2-Oxobutanoate + Thiamin diphosphate <=> 2-(alpha-Hydroxypropyl)thiamine diphosphate + CO2 (R10996, EC 1.2.4.4). Catalysed by 2-oxoisovalerate dehydrogenase E1 component subunit alpha: BCKDHA; 2-oxoisovalerate dehydrogenase E1 component subunit beta: BCKDHB.
- 2-(alpha-Hydroxypropyl)thiamine diphosphate <=> Enzyme N6-(S-propyldihydrolipoyl)lysine. 2-(alpha-Hydroxypropyl)thiamine diphosphate + Enzyme N6-(lipoyl)lysine <=> Enzyme N6-(S-propyldihydrolipoyl)lysine + Thiamin diphosphate (R10997, EC 1.2.4.4). Catalysed by 2-oxoisovalerate dehydrogenase E1 component subunit alpha: BCKDHA; 2-oxoisovalerate dehydrogenase E1 component subunit beta: BCKDHB.
- (S)-3-Methyl-2-oxopentanoic acid <=> [Dihydrolipoyllysine-residue (2-methylpropanoyl)transferase] S-(2-methylbutanoyl)dihydrolipoyllysine. (S)-3-Methyl-2-oxopentanoic acid + Enzyme N6-(lipoyl)lysine <=> [Dihydrolipoyllysine-residue (2-methylpropanoyl)transferase] S-(2-methylbutanoyl)dihydrolipoyllysine + CO2 (R04225, EC 1.2.4.4). Catalysed by 2-oxoisovalerate dehydrogenase E1 component subunit alpha: BCKDHA; 2-oxoisovalerate dehydrogenase E1 component subunit beta: BCKDHB.
- (S)-2-Methylbutanoyl-CoA <=> [Dihydrolipoyllysine-residue (2-methylpropanoyl)transferase] S-(2-methylbutanoyl)dihydrolipoyllysine. (S)-2-Methylbutanoyl-CoA + Enzyme N6-(dihydrolipoyl)lysine <=> CoA + [Dihydrolipoyllysine-residue (2-methylpropanoyl)transferase] S-(2-methylbutanoyl)dihydrolipoyllysine (R03174, EC 2.3.1.168). Catalysed by 2-oxoisovalerate dehydrogenase E2 component (dihydrolipoyl transacylase): DBT.
- D-Fructose <=> D-Fructose 6-phosphate. ATP + D-Fructose <=> ADP + D-Fructose 6-phosphate (R00760, EC 2.7.1.1). Catalysed by hexokinase: HK2, HK3, HK1, HKDC1, 129518136.
- D-Fructose <=> D-Fructose 1-phosphate. ATP + D-Fructose <=> ADP + D-Fructose 1-phosphate (R00866, EC 2.7.1.3). Catalysed by ketohexokinase: KHK (129510815).
- D-Fructose 1-phosphate <=> Glycerone phosphate. D-Fructose 1-phosphate <=> Glycerone phosphate + D-Glyceraldehyde (R02568, EC 4.1.2.13). Catalysed by fructose-bisphosphate aldolase, class I: ALDOB, ALDOC, ALDOA, 129521672.
- alpha-D-Glucose <=> beta-D-Glucose (R01602, EC 5.1.3.3). Catalysed by aldose 1-epimerase: GALM.
- beta-D-Glucose <=> beta-D-Glucose 6-phosphate. ATP + beta-D-Glucose <=> ADP + beta-D-Glucose 6-phosphate (R01600, EC 2.7.1.1, 2.7.1.2). Catalysed by hexokinase: HK2, HK3, HK1, HKDC1, 129518136; glucokinase: GCK.
- beta-D-Glucose <=> beta-D-Glucose 6-phosphate. beta-D-Glucose + ADP <=> beta-D-Glucose 6-phosphate + AMP (R09086, EC 2.7.1.147). Catalysed by ADP-dependent glucokinase: ADPGK.
- alpha-D-Glucose <=> Dextrin. Dextrin + H2O <=> D-Glucose + Dextrin (R01791, EC 3.2.1.10, 3.2.1.3). Catalysed by sucrase-isomaltase: SI (129498671); maltase-glucoamylase: 129515796, MGAM (129515797).
- alpha-D-Glucose 6-phosphate <=> alpha-D-Glucose. alpha-D-Glucose 6-phosphate + H2O <=> alpha-D-Glucose + Orthophosphate (R01788, EC 3.1.3.9). Catalysed by glucose-6-phosphatase: G6PC1 (129493800), G6PC2 (129498322), G6PC3 (129504283).
- (Man)1 (Ser/Thr)1 <=> (GlcNAc)1 (Man)1 (Ser/Thr)1. UDP-N-acetyl-D-glucosamine + G13027 <=> UDP + G13026 (R07619, EC 2.4.1.-). Catalysed by beta-1,2-N-acetylglucosaminyltransferase: POMGNT1 (129520882).
- (GlcNAc)1 (Man)1 (Ser/Thr)1 <=> (GlcNAc)2 (Man)1 (Ser/Thr)1. UDP-N-acetyl-D-glucosamine + G13026 <=> UDP + G13028 (R07621, EC 2.4.1.-). Catalysed by mannosyl alpha-1,6-glycoprotein beta-1,6-N-acetyl-glucosaminyltransferase, isozyme B: MGAT5B.
- CTP <=> CMP. CTP + H2O <=> CMP + Diphosphate (R00515, EC 3.6.1.9, 3.6.1.-). Catalysed by ectonucleotide pyrophosphatase/phosphodiesterase family member 1/3: ENPP1, 129512935; putative bifunctional nucleoside triphosphate pyrophosphatase / methyltransferase: ASMTL (129518675).
- CMP <=> Cytidine. CMP + H2O <=> Cytidine + Orthophosphate (R00511, EC 3.1.3.5, 3.1.3.91). Catalysed by 5'-nucleotidase: NT5M, NT5C, NT5C1B, NT5C1A, NT5C2; 5'-nucleotidase: NT5E; 7-methylguanosine nucleotidase: NT5C3A (129502833), NT5C3B (129516365).
- Cytidine <=> Uridine. Cytidine + H2O <=> Uridine + Ammonia (R01878, EC 3.5.4.5). Catalysed by cytidine deaminase: CDA (129513289).
- Malonate <=> Malonyl-CoA. ATP + Malonate + CoA <=> AMP + Diphosphate + Malonyl-CoA (R12300, EC 6.2.1.76, 6.2.1.-). Catalysed by malonyl-CoA/methylmalonyl-CoA synthetase: ACSF3.
- CMP <=> Cytidine. ATP + Cytidine <=> ADP + CMP (R00513, EC 2.7.1.48). Catalysed by uridine kinase: UCKL1 (129493664), UCK1 (129508916), UCK2 (129515188).
- CMP <=> Cytidine. UTP + Cytidine <=> UDP + CMP (R00516). Catalysed by uridine kinase: UCKL1, UCK1, UCK2.
- CMP <=> Cytidine. GTP + Cytidine <=> GDP + CMP (R00517, EC 2.7.1.48). Catalysed by uridine kinase: UCKL1, UCK1, UCK2.
- CMP <=> Cytidine. dATP + Cytidine <=> dADP + CMP (R01548). Catalysed by uridine kinase: UCKL1, UCK1, UCK2.
- CMP <=> Cytidine. dGTP + Cytidine <=> dGDP + CMP (R02091). Catalysed by uridine kinase: UCKL1, UCK1, UCK2.
- CMP <=> Cytidine. dCTP + Cytidine <=> dCDP + CMP (R02371). Catalysed by uridine kinase: UCKL1, UCK1, UCK2.
- CMP <=> Cytidine. dUTP + Cytidine <=> dUDP + CMP (R02372). Catalysed by uridine kinase: UCKL1, UCK1, UCK2.
- CTP <=> CDP. CTP + H2O <=> CDP + Orthophosphate (R00569, EC 3.6.1.5). Catalysed by apyrase: ENTPD1, ENTPD3, ENTPD8.
- CDP <=> CMP. ATP + CMP <=> ADP + CDP (R00512, EC 2.7.4.14). Catalysed by UMP-CMP kinase: CMPK1; UMP-CMP kinase 2, mitochondrial: CMPK2.
- CDP <=> CMP. CDP + H2O <=> CMP + Orthophosphate (R00514, EC 3.6.1.5). Catalysed by apyrase: ENTPD1, ENTPD3, ENTPD8.
- dCTP <=> dCMP. dCTP + H2O <=> dCMP + Diphosphate (R01668, EC 3.6.1.12). Catalysed by dCTP diphosphatase: DCTPP1 (129519640).
- UTP <=> UDP. UTP + H2O <=> UDP + Orthophosphate (R00159, EC 3.6.1.5). Catalysed by apyrase: ENTPD1, ENTPD3, ENTPD8.
- dUDP <=> dUMP. ATP + dUMP <=> ADP + dUDP (R02098, EC 2.7.4.9). Catalysed by dTMP kinase: DTYMK.
- dUMP <=> dCMP. dCMP + H2O <=> dUMP + Ammonia (R01663, EC 3.5.4.12). Catalysed by dCMP deaminase: DCTD (129503577).
- L-Lysine + Biotin <=> Biocytin. Biocytin + H2O <=> Biotin + L-Lysine (R01077, EC 3.5.1.12). Catalysed by biotinidase: BTD (129507343).
- D-Proline <=> 1-Pyrroline-2-carboxylate. D-Proline + Oxygen <=> 1-Pyrroline-2-carboxylate + Hydrogen peroxide (R02894, EC 1.4.3.3). Catalysed by D-amino-acid oxidase: DAO.
- Cadaverine <=> 5-Aminopentanal. Cadaverine + H2O + Oxygen <=> 5-Aminopentanal + Ammonia + Hydrogen peroxide (R06740, EC 1.4.3.21). Catalysed by primary-amine oxidase: 129512067, 129512088, AOC2 (129512307).
- (S)-2,3,4,5-Tetrahydropyridine-2-carboxylate <=> L-Pipecolate. L-Pipecolate + Oxygen <=> (S)-2,3,4,5-Tetrahydropyridine-2-carboxylate + Hydrogen peroxide (R02204, EC 1.5.3.7). Catalysed by sarcosine oxidase / L-pipecolate oxidase: PIPOX.
- L-Serine <=> D-Serine (R00589, EC 5.1.1.18). Catalysed by serine racemase: SRR (129509619).
- L-Serine <=> Dehydroalanine. L-Serine <=> Dehydroalanine + H2O (R00590, EC 4.3.1.17). Catalysed by L-serine/L-threonine ammonia-lyase: SDS, SDSL.
- L-Serine <=> L-Cysteine. L-Serine + Hydrogen sulfide <=> L-Cysteine + H2O (R00891, EC 4.2.1.22). Catalysed by cystathionine beta-synthase: CBS.
- L-Serine <=> 5,10-Methylenetetrahydromethanopterin. L-Serine + 5,6,7,8-Tetrahydromethanopterin <=> 5,10-Methylenetetrahydromethanopterin + Glycine + H2O (R09099, EC 2.1.2.1). Catalysed by glycine hydroxymethyltransferase: SHMT1, SHMT2.
- Chitin <=> N-Acetyl-D-glucosamine. Chitin + H2O <=> N-Acetyl-D-glucosamine + Chitin (R01206, EC 3.2.1.14). Catalysed by chitinase: CHIA (129520029).
- N-Acetyl-D-glucosamine <=> N-Acetyl-D-mannosamine (R01207, EC 5.1.3.8). Catalysed by N-acylglucosamine 2-epimerase: RENBP (129518900).
- Chitin <=> Chitobiose. Chitin + H2O <=> Chitobiose + Chitin (R02334, EC 3.2.1.14). Catalysed by chitinase: CHIA.
- Chitobiose <=> N-Acetyl-D-glucosamine. Chitobiose + H2O <=> 2 N-Acetyl-D-glucosamine (R00022, EC 3.2.1.52). Catalysed by hexosaminidase: HEXA, HEXB.
- Uroporphyrinogen I <=> Coproporphyrinogen I. Uroporphyrinogen I <=> Coproporphyrinogen I + 4 CO2 (R04972, EC 4.1.1.37). Catalysed by uroporphyrinogen decarboxylase: UROD.
- Heme <=> Biliverdin. Heme + 3 [Reduced NADPH---hemoprotein reductase] + 3 Oxygen <=> Biliverdin + CO + Fe2+ + 3 [Oxidized NADPH---hemoprotein reductase] + 3 H2O (R00311, EC 1.14.14.18). Catalysed by heme oxygenase 1: HMOX1 (129512099); heme oxygenase 2: HMOX2 (129519682).
- Heme <=> Cytochrome c. Cytochrome c <=> Apocytochrome c + Heme (R02480, EC 4.4.1.17). Catalysed by cytochrome c heme-lyase: 129518191.
- Heme <=> Heme O. Heme + H2O + trans,trans-Farnesyl diphosphate <=> Heme O + Diphosphate (R07411, EC 2.5.1.141). Catalysed by heme o synthase: 129497280.
- Heme O <=> Heme A. Heme O + H2O + 2 Acceptor <=> Heme A + 2 Reduced acceptor (R07412, EC 1.17.99.9). Catalysed by heme a synthase: COX15 (129493967).
- L-Proline <=> Hydroxyproline. L-Proline + 2-Oxoglutarate + Oxygen <=> Hydroxyproline + Succinate + CO2 (R01252, EC 1.14.11.2). Catalysed by prolyl 4-hydroxylase: P4HA2 (129494811), P4HA3 (129506725), P4HA1 (129509624).
- Hydroxyproline <=> L-1-Pyrroline-3-hydroxy-5-carboxylate. Hydroxyproline + NAD+ <=> L-1-Pyrroline-3-hydroxy-5-carboxylate + NADH + H+ (R03291, EC 1.5.1.2). Catalysed by pyrroline-5-carboxylate reductase: PYCR3, PYCR2, PYCR1.
- Hydroxyproline <=> L-1-Pyrroline-3-hydroxy-5-carboxylate. Hydroxyproline + NADP+ <=> L-1-Pyrroline-3-hydroxy-5-carboxylate + NADPH + H+ (R03293, EC 1.5.1.2). Catalysed by pyrroline-5-carboxylate reductase: PYCR3, PYCR2, PYCR1.
- Hydroxyproline <=> L-1-Pyrroline-3-hydroxy-5-carboxylate. Hydroxyproline + Quinone <=> L-1-Pyrroline-3-hydroxy-5-carboxylate + Hydroquinone (R03295, EC 1.5.5.3). Catalysed by hydroxyproline dehydrogenase: PRODH2 (129500989).
- alpha-D-Ribose 1-phosphate <=> D-Ribose 5-phosphate (R01057, EC 5.4.2.2, 5.4.2.7). Catalysed by phosphoglucomutase: PGM1; phosphoglucomutase / phosphopentomutase: PGM2.
- UMP <=> UTP. UTP + H2O <=> UMP + Diphosphate (R00662, EC 3.6.1.9, 3.6.1.-). Catalysed by ectonucleotide pyrophosphatase/phosphodiesterase family member 1/3: ENPP1, 129512935; putative bifunctional nucleoside triphosphate pyrophosphatase / methyltransferase: ASMTL.
- UMP <=> Uridine. UMP + H2O <=> Uridine + Orthophosphate (R00963, EC 3.1.3.5). Catalysed by 5'-nucleotidase: NT5M, NT5C, NT5C1B, NT5C1A, NT5C2; 5'-nucleotidase: NT5E.
- UMP <=> Uridine. UTP + Uridine <=> UDP + UMP (R00967). Catalysed by uridine kinase: UCKL1, UCK1, UCK2.
- UMP <=> Uridine. GTP + Uridine <=> GDP + UMP (R00968, EC 2.7.1.48). Catalysed by uridine kinase: UCKL1, UCK1, UCK2.
- UMP <=> Uridine. ITP + Uridine <=> IDP + UMP (R00970). Catalysed by uridine kinase: UCKL1, UCK1, UCK2.
- UMP <=> Uridine. dGTP + Uridine <=> dGDP + UMP (R01880). Catalysed by uridine kinase: UCKL1, UCK1, UCK2.
- UMP <=> Uridine. dTTP + Uridine <=> dTDP + UMP (R02097). Catalysed by uridine kinase: UCKL1, UCK1, UCK2.
- UMP <=> Uridine. dCTP + Uridine <=> dCDP + UMP (R02327). Catalysed by uridine kinase: UCKL1, UCK1, UCK2.
- UMP <=> Uridine. dUTP + Uridine <=> dUDP + UMP (R02332). Catalysed by uridine kinase: UCKL1, UCK1, UCK2.
- Riboflavin <=> FMN. FMN + H2O <=> Riboflavin + Orthophosphate (R00548, EC 3.1.3.2). Catalysed by tartrate-resistant acid phosphatase type 5: ACP5 (129521904); low molecular weight phosphotyrosine protein phosphatase: ACP1; lysosomal acid phosphatase: ACP2 (129499098).
- FAD <=> FMN. FAD + H2O <=> AMP + FMN (R00160, EC 3.6.1.9). Catalysed by ectonucleotide pyrophosphatase/phosphodiesterase family member 1/3: ENPP1, 129512935.
- Thiamin diphosphate <=> Thiamin monophosphate. Thiamin diphosphate + H2O <=> Thiamin monophosphate + Orthophosphate (R00615, EC 3.6.1.15). Catalysed by nucleoside-triphosphatase: NTPCR.
- Thiamin diphosphate <=> Thiamin triphosphate. Thiamin triphosphate + H2O <=> Thiamin diphosphate + Orthophosphate (R00618, EC 3.6.1.28). Catalysed by thiamine-triphosphatase: THTPA (129499481).
- Thiamin diphosphate <=> Thiamin triphosphate. Thiamin diphosphate + ADP <=> Thiamin triphosphate + AMP (R11319, EC 2.7.4.3). Catalysed by adenylate kinase: AK7, AK4, AK1, AK8, AK2, AK5, 129522237.
- 1-Phosphatidyl-D-myo-inositol <=> Inositol 1-phosphate. 1-Phosphatidyl-D-myo-inositol + H2O <=> Inositol 1-phosphate + 1,2-Diacyl-sn-glycerol (R03332, EC 3.1.4.11). Catalysed by phosphatidylinositol phospholipase C, gamma-1: PLCG1; phosphatidylinositol phospholipase C, delta: PLCD1, PLCD3, PLCD4; phosphatidylinositol phospholipase C, beta: PLCB1, PLCB4, PLCB3, PLCB2; phosphatidylinositol phospholipase C, gamma-2: PLCG2; phosphatidylinositol phospholipase C, epsilon: PLCE1; phosphatidylinositol phospholipase C, zeta: PLCZ1; phosphatidylinositol phospholipase C, eta: PLCH2, PLCH1.
- Inositol 1-phosphate <=> myo-Inositol. Inositol 1-phosphate + H2O <=> myo-Inositol + Orthophosphate (R01185, EC 3.1.3.25). Catalysed by myo-inositol-1(or 4)-monophosphatase: IMPA1, IMPA2.
- myo-Inositol + CDP-diacylglycerol <=> 1-Phosphatidyl-D-myo-inositol. CDP-diacylglycerol + myo-Inositol <=> CMP + 1-Phosphatidyl-D-myo-inositol (R01802, EC 2.7.8.11). Catalysed by CDP-diacylglycerol--inositol 3-phosphatidyltransferase: CDIPT (129520273).
- 1-Phosphatidyl-D-myo-inositol <=> 1-Phosphatidyl-1D-myo-inositol 3-phosphate. ATP + 1-Phosphatidyl-D-myo-inositol <=> ADP + 1-Phosphatidyl-1D-myo-inositol 3-phosphate (R03362, EC 2.7.1.137, 2.7.1.154). Catalysed by phosphatidylinositol 3-kinase: PIK3C3 (129508763); phosphatidylinositol-4-phosphate 3-kinase: PIK3C2A (129505140), PIK3C2G (129505658), PIK3C2B (129515295).
- 1-Phosphatidyl-D-myo-inositol <=> 1-Phosphatidyl-1D-myo-inositol 3-phosphate. 1-Phosphatidyl-1D-myo-inositol 3-phosphate + H2O <=> 1-Phosphatidyl-D-myo-inositol + Orthophosphate (R03363, EC 3.1.3.64, 3.1.3.67). Catalysed by myotubularin: MTM1 (129518446); phosphatidylinositol-3,4,5-trisphosphate 3-phosphatase and dual-specificity protein phosphatase PTEN: PTEN (129507556).
- 1-Phosphatidyl-D-myo-inositol <=> 1-Phosphatidyl-1D-myo-inositol 4-phosphate. 1-Phosphatidyl-1D-myo-inositol 4-phosphate + H2O <=> 1-Phosphatidyl-D-myo-inositol + Orthophosphate (R11680, EC 3.1.3.-). Catalysed by phosphatidylinositol 4-phosphatase: SACM1L (129521777); phosphatidylinositol 4-phosphatase: INPP5F (129493573).
- 1-Phosphatidyl-1D-myo-inositol 4-phosphate <=> 1-Phosphatidyl-D-myo-inositol 4,5-bisphosphate. 1-Phosphatidyl-D-myo-inositol 4,5-bisphosphate + H2O <=> 1-Phosphatidyl-1D-myo-inositol 4-phosphate + Orthophosphate (R04404, EC 3.1.3.36). Catalysed by inositol polyphosphate 5-phosphatase INPP5B/F: OCRL (129518079), INPP5B (129520694); inositol polyphosphate 5-phosphatase INPP5E: INPP5E (129507017); synaptojanin: SYNJ2 (129500400), SYNJ1 (129501998).
- 1-Phosphatidyl-1D-myo-inositol 4-phosphate <=> 1-Phosphatidyl-1D-myo-inositol 3,4-bisphosphate. ATP + 1-Phosphatidyl-1D-myo-inositol 4-phosphate <=> ADP + 1-Phosphatidyl-1D-myo-inositol 3,4-bisphosphate (R05795, EC 2.7.1.154). Catalysed by phosphatidylinositol-4-phosphate 3-kinase: PIK3C2A, PIK3C2G, PIK3C2B.
- 1-Phosphatidyl-1D-myo-inositol 3,4-bisphosphate <=> 1-Phosphatidyl-1D-myo-inositol 3-phosphate. 1-Phosphatidyl-1D-myo-inositol 3,4-bisphosphate + H2O <=> 1-Phosphatidyl-1D-myo-inositol 3-phosphate + Orthophosphate (R07299, EC 3.1.3.66). Catalysed by inositol polyphosphate-4-phosphatase: INPP4B, INPP4A.
- (GlcN)1 (Ino-P)1 <=> 6-(alpha-D-glucosaminyl)-1D-myo-inositol. G00144 + H2O <=> 6-(alpha-D-glucosaminyl)-1D-myo-inositol + Phosphatidate (R06623, EC 3.1.4.50). Catalysed by glycosylphosphatidylinositol phospholipase D: GPLD1 (129508122).
- (GlcN)1 (Ino(acyl)-P)1 (Man)3 (EtN)1 (P)1 <=> (GlcN)1 (Ino(acyl)-P)1 (Man)4 (EtN)1 (P)1. Dolichyl phosphate D-mannose + G00149 <=> Dolichyl phosphate + G00140 (R07129, EC 2.4.1.-). Catalysed by GPI mannosyltransferase 4: PIGZ (129503919).
- (GlcN)1 (Ino(acyl)-P)1 (Man)4 (EtN)1 (P)1 <=> (GlcN)1 (Ino(acyl)-P)1 (Man)4 (EtN)2 (P)2. Phosphatidylethanolamine + G00140 <=> 1,2-Diacyl-sn-glycerol + G00141 (R05923, EC 2.7.-.-). Catalysed by GPI ethanolamine phosphate transferase 2/3 subunit F: PIGF; GPI ethanolamine phosphate transferase 3 subunit O: PIGO.
- (GlcN)1 (Ino(acyl)-P)1 (Man)4 (EtN)2 (P)2 <=> (GlcN)1 (Ino(acyl)-P)1 (Man)4 (EtN)3 (P)3. Phosphatidylethanolamine + G00141 <=> 1,2-Diacyl-sn-glycerol + G00151 (R05924, EC 2.7.-.-). Catalysed by GPI ethanolamine phosphate transferase 2/3 subunit F: PIGF; ethanolamine phosphate transferase 2 subunit G: PIGG.
- Menaquinone <=> Menaquinol. Menaquinone + H+ + NADH <=> Menaquinol + NAD+ (R02964, EC 1.6.5.2). Catalysed by NAD(P)H dehydrogenase (quinone): NQO1 (129497708).
- 2-Polyprenyl-6-methoxyphenol <=> 2-Polyprenyl-6-methoxy-1,4-benzoquinone. 2-Polyprenyl-6-methoxyphenol + Oxygen <=> 2-Polyprenyl-6-methoxy-1,4-benzoquinone + H2O (R08773, EC 1.14.13.-). Catalysed by 4-hydroxy-3-polyprenylbenzoate 5-hydroxylase / 2-methoxy-6-polyprenylphenol 4-hydroxylase: COQ6.
- 2-Polyprenyl-6-methoxy-1,4-benzoquinone <=> 2-Polyprenyl-3-methyl-6-methoxy-1,4-benzoquinone. 2-Polyprenyl-6-methoxy-1,4-benzoquinone + S-Adenosyl-L-methionine <=> 2-Polyprenyl-3-methyl-6-methoxy-1,4-benzoquinone + S-Adenosyl-L-homocysteine (R08774). Catalysed by 2-methoxy-6-polyprenyl-1,4-benzoquinol methylase: COQ5.
- 2-Polyprenyl-3-methyl-6-methoxy-1,4-benzoquinone <=> 2-Polyprenyl-3-methyl-5-hydroxy-6-methoxy-1,4-benzoquinone. 2-Polyprenyl-3-methyl-6-methoxy-1,4-benzoquinone + Reduced acceptor + Oxygen <=> 2-Polyprenyl-3-methyl-5-hydroxy-6-methoxy-1,4-benzoquinone + Acceptor + H2O (R08775, EC 1.14.13.-). Catalysed by 3-demethoxyubiquinol 3-hydroxylase: COQ7.
- L-Homocysteine <=> L-Methionine. S-Methyl-L-methionine + L-Homocysteine <=> 2 L-Methionine (R11063, EC 2.1.1.10). Catalysed by homocysteine S-methyltransferase: BHMT2 (129521085).
- UDP-glucose <=> D-Glucose 1-phosphate. UDP-glucose + H2O <=> UMP + D-Glucose 1-phosphate (R00287, EC 3.6.1.9). Catalysed by ectonucleotide pyrophosphatase/phosphodiesterase family member 1/3: ENPP1, 129512935.
- Sucrose <=> D-Glucose + D-Fructose. Sucrose + H2O <=> D-Fructose + D-Glucose (R00801, EC 3.2.1.10, 3.2.1.20, 3.2.1.48). Catalysed by sucrase-isomaltase: SI; maltase-glucoamylase: 129515796, MGAM; lysosomal alpha-glucosidase: GAA (129510126); neutral alpha-glucosidase C: GANC (129504161).
- D-Glucose 1-phosphate <=> alpha-D-Glucose 1,6-bisphosphate. 3-Phospho-D-glyceroyl phosphate + D-Glucose 1-phosphate <=> 3-Phospho-D-glycerate + alpha-D-Glucose 1,6-bisphosphate (R01660, EC 2.7.1.106). Catalysed by glucose-1,6-bisphosphate synthase: PGM2L1 (129506802).
- alpha,alpha-Trehalose <=> D-Glucose. alpha,alpha-Trehalose + H2O <=> 2 D-Glucose (R00010, EC 3.2.1.28). Catalysed by alpha,alpha-trehalase: TREH (129496565).
- Cellobiose <=> D-Glucose. Cellobiose + H2O <=> 2 D-Glucose (R00306, EC 3.2.1.21). Catalysed by beta-glucosidase: 129510083.
- Cellodextrin <=> Cellobiose. Cellodextrin + (n-2) H2O <=> (n-2) D-Glucose + Cellobiose (R02887, EC 3.2.1.21). Catalysed by beta-glucosidase: 129510083.
- beta-D-Glucoside <=> D-Glucose. beta-D-Glucoside + H2O <=> D-Glucose + ROH (R03527, EC 3.2.1.21). Catalysed by beta-glucosidase: 129510083.
- UDP-glucuronate <=> D-Glucuronate. UDP-glucuronate + H2O <=> UDP + D-Glucuronate (R08615, EC 2.4.1.17). Catalysed by glucuronosyltransferase: 129493696, 129493697, 129493754, 129503300, 129503302, 129503303, 129506279, 129506322, 129516185, 129521338, 129523177, 129523178, 129523179, 129523180.
- D-Glucuronolactone <=> D-Glucarate. D-Glucuronolactone + NAD+ + 2 H2O <=> D-Glucarate + NADH + H+ (R02957, EC 1.2.1.3). Catalysed by aldehyde dehydrogenase (NAD+): ALDH1B1, ALDH3A2, ALDH16A1, ALDH2; aldehyde dehydrogenase family 9 member A1: ALDH9A1; aldehyde dehydrogenase family 7 member A1: ALDH7A1.
- L-Arabitol <=> L-Arabinose. L-Arabitol + NAD+ <=> L-Arabinose + NADH + H+ (R01758, EC 1.1.1.21). Catalysed by aldehyde reductase: AKR1B1 (129498074), 129510552.
- L-Arabitol <=> L-Arabinose. L-Arabitol + NADP+ <=> L-Arabinose + NADPH + H+ (R01759, EC 1.1.1.21). Catalysed by aldehyde reductase: AKR1B1, 129510552.
- (GlcNAc)3 (Man)3 (Asn)1 <=> (GlcNAc)3 (LFuc)1 (Man)3 (Asn)1. GDP-L-fucose + G00014 <=> GDP + G10770 (R09319, EC 2.4.1.68). Catalysed by glycoprotein 6-alpha-L-fucosyltransferase: FUT8.
- (Gal)1 (GlcNAc)3 (LFuc)1 (Man)3 (Asn)1 <=> (Gal)1 (GlcNAc)2 (LFuc)1 (Man)3 (Asn)1. G13057 + H2O <=> N-Acetyl-D-glucosamine + G13058 (R09323, EC 3.2.1.52). Catalysed by hexosaminidase: HEXD (129507140).
- Indole-3-acetaldehyde <=> Indole-3-acetate. Indole-3-acetaldehyde + NAD+ + H2O <=> Indole-3-acetate + NADH + H+ (R02678, EC 1.2.1.3). Catalysed by aldehyde dehydrogenase (NAD+): ALDH1B1, ALDH3A2, ALDH16A1, ALDH2; aldehyde dehydrogenase family 9 member A1: ALDH9A1; aldehyde dehydrogenase family 7 member A1: ALDH7A1.
- L-Tryptophan <=> Indolepyruvate. L-Tryptophan + H2O + Oxygen <=> Indolepyruvate + Ammonia + Hydrogen peroxide (R00677, EC 1.4.3.2). Catalysed by L-amino-acid oxidase: IL4I1, 129520896.
- 3,4-Dihydroxyphenylacetaldehyde <=> 3,4-Dihydroxyphenylacetate. 3,4-Dihydroxyphenylacetaldehyde + NAD+ + H2O <=> 3,4-Dihydroxyphenylacetate + NADH + H+ (R03300, EC 1.2.1.5). Catalysed by aldehyde dehydrogenase (NAD(P)+): ALDH3A1, 129502882, ALDH3B1.
- 3,4-Dihydroxyphenylacetaldehyde <=> 3,4-Dihydroxyphenylacetate. 3,4-Dihydroxyphenylacetaldehyde + NADP+ + H2O <=> 3,4-Dihydroxyphenylacetate + NADPH + H+ (R03302, EC 1.2.1.5). Catalysed by aldehyde dehydrogenase (NAD(P)+): ALDH3A1, 129502882, ALDH3B1.
- L-Formylkynurenine <=> Formylanthranilate. L-Formylkynurenine + H2O <=> Formylanthranilate + L-Alanine (R03936, EC 3.7.1.3). Catalysed by kynureninase: 129495399.
- Formylanthranilate <=> Anthranilate. Formylanthranilate + H2O <=> Formate + Anthranilate (R00988, EC 3.5.1.9). Catalysed by arylformamidase: AFMID.
- Anthranilate <=> L-Kynurenine. L-Kynurenine + H2O <=> Anthranilate + L-Alanine (R00987, EC 3.7.1.3). Catalysed by kynureninase: 129495399.
- L-Kynurenine <=> 4-(2-Aminophenyl)-2,4-dioxobutanoate. L-Kynurenine + 2-Oxoglutarate <=> 4-(2-Aminophenyl)-2,4-dioxobutanoate + L-Glutamate (R01956, EC 2.6.1.7). Catalysed by kynurenine---oxoglutarate transaminase / cysteine-S-conjugate beta-lyase / glutamine---phenylpyruvate transaminase: KYAT1, KYAT3; kynurenine/2-aminoadipate aminotransferase: AADAT.
- 3-Hydroxyanthranilate <=> Cinnavalininate. 2 3-Hydroxyanthranilate + 4 Oxygen <=> Cinnavalininate + 2 Superoxide + 2 Hydrogen peroxide + 2 H+ (R02670, EC 1.11.1.6). Catalysed by catalase: CAT.
- Nicotinate D-ribonucleotide <=> Nicotinate. Nicotinate D-ribonucleotide + Diphosphate + ADP + Orthophosphate <=> Nicotinate + 5-Phospho-alpha-D-ribose 1-diphosphate + ATP + H2O + H+ (R01724, EC 6.3.4.21). Catalysed by nicotinate phosphoribosyltransferase: NAPRT (129502479).
- Nicotinamide <=> 1-Methylnicotinamide. S-Adenosyl-L-methionine + Nicotinamide + H+ <=> S-Adenosyl-L-homocysteine + 1-Methylnicotinamide (R01269, EC 2.1.1.1). Catalysed by nicotinamide N-methyltransferase: 129496635, 129497407.
- 1-Methylnicotinamide <=> N1-Methyl-4-pyridone-5-carboxamide. 1-Methylnicotinamide + Oxygen + H2O <=> N1-Methyl-4-pyridone-5-carboxamide + Hydrogen peroxide + H+ (R04085, EC 1.2.3.1). Catalysed by aldehyde oxidase: 129522687, 129522704, 129522777.
- 1-Methylnicotinamide <=> N1-Methyl-2-pyridone-5-carboxamide. 1-Methylnicotinamide + Oxygen + H2O <=> N1-Methyl-2-pyridone-5-carboxamide + Hydrogen peroxide + H+ (R08408, EC 1.2.3.1). Catalysed by aldehyde oxidase: 129522687, 129522704, 129522777.
- Nicotinate D-ribonucleotide <=> Deamino-NAD+. Deamino-NAD+ + H2O <=> AMP + Nicotinate D-ribonucleotide (R03004, EC 3.6.1.22, 3.6.1.9). Catalysed by ectonucleotide pyrophosphatase/phosphodiesterase family member 1/3: ENPP1, 129512935; NAD+ diphosphatase: NUDT12 (129501686), NUDT13 (129509492).
- Nicotinate D-ribonucleotide <=> Nicotinate D-ribonucleoside. Nicotinate D-ribonucleotide + H2O <=> Nicotinate D-ribonucleoside + Orthophosphate (R03346, EC 3.1.3.5). Catalysed by 5'-nucleotidase: NT5M, NT5C, NT5C1B, NT5C1A, NT5C2; 5'-nucleotidase: NT5E.
- Nicotinate D-ribonucleoside <=> Nicotinate. Nicotinate D-ribonucleoside + Orthophosphate <=> Nicotinate + alpha-D-Ribose 1-phosphate + H+ (R02295, EC 2.4.2.1). Catalysed by purine-nucleoside phosphorylase: PNP.
- Nicotinate D-ribonucleotide <=> Nicotinate D-ribonucleoside. Nicotinate D-ribonucleotide + ADP <=> Nicotinate D-ribonucleoside + ATP (R03347, EC 2.7.1.173). Catalysed by nicotinamide/nicotinate riboside kinase: NMRK1 (129500806).
- NAD+ <=> Nicotinamide. NAD+ + H2O <=> Nicotinamide + ADP-ribose (R00102, EC 3.2.2.6). Catalysed by ADP-ribosyl cyclase 1: CD38 (129510115); ADP-ribosyl cyclase 2: BST1 (129510478); NAD(+) hydrolase SARM1: SARM1 (129507758).
- NAD+ <=> NADP+. ATP + NAD+ <=> ADP + NADP+ (R00104, EC 2.7.1.23). Catalysed by NAD+ kinase: NADK (129497724), NADK2 (129509608).
- NAD+ <=> Nicotinamide. NAD+ + Histone N6-acetyl-L-lysine + H2O <=> Nicotinamide + Histone-L-lysine + O-Acetyl-ADP-ribose + H+ (R10633, EC 2.3.1.286). Catalysed by NAD-dependent protein deacetylase sirtuin 1: SIRT1 (129509439); NAD-dependent protein deacetylase sirtuin 2: SIRT2 (129500322); NAD-dependent protein deacetylase sirtuin 3: SIRT3 (129494303); NAD-dependent protein deacetylase/lipoamidase sirtuin 4: SIRT4 (129508134); NAD-dependent protein deacetylase sirtuin 5: 129505320, SIRT5 (129507983); NAD-dependent protein deacetylase sirtuin 6: SIRT6 (129522279); NAD-dependent protein deacetylase sirtuin 7: SIRT7 (129515706).
- NAD+ <=> Nicotinamide. NAD+ + Protein N6-acetyl-L-lysine + H2O <=> Nicotinamide + Protein lysine + O-Acetyl-ADP-ribose + H+ (R10634, EC 2.3.1.286). Catalysed by NAD-dependent protein deacetylase sirtuin 1: SIRT1; NAD-dependent protein deacetylase sirtuin 2: SIRT2; NAD-dependent protein deacetylase sirtuin 3: SIRT3; NAD-dependent protein deacetylase/lipoamidase sirtuin 4: SIRT4; NAD-dependent protein deacetylase sirtuin 5: 129505320, SIRT5; NAD-dependent protein deacetylase sirtuin 6: SIRT6; NAD-dependent protein deacetylase sirtuin 7: SIRT7.
- NAD+ <=> NADP+. NADPH + NAD+ + H+ <=> NADP+ + NADH + H+ (R13176, EC 7.1.1.1). Catalysed by proton-translocating NAD(P)+ transhydrogenase: NNT (129509648).
- dGDP <=> dGTP. dGTP + Pyruvate <=> dGDP + Phosphoenolpyruvate (R01858, EC 2.7.1.40). Catalysed by pyruvate kinase: PKM, 129512623; pyruvate kinase isozymes R/L: PKLR.
- dGDP <=> dGMP. ATP + dGMP <=> ADP + dGDP (R02090, EC 2.7.4.8). Catalysed by guanylate kinase: GUK1.
- dCDP <=> dCMP. ATP + dCMP <=> ADP + dCDP (R01665, EC 2.7.4.14). Catalysed by UMP-CMP kinase: CMPK1; UMP-CMP kinase 2, mitochondrial: CMPK2.
- dCDP <=> dCMP. dCDP + H2O <=> dCMP + Orthophosphate (R01667, EC 3.6.1.12). Catalysed by dCTP diphosphatase: DCTPP1.
- Links Enzyme N6-(lipoyl)lysine + 4-Methyl-2-oxopentanoate and [Dihydrolipoyllysine-residue (2-methylpropanoyl)transferase] S-(3-methylbutanoyl)dihydrolipoyllysine. 4-Methyl-2-oxopentanoate + Enzyme N6-(lipoyl)lysine <=> [Dihydrolipoyllysine-residue (2-methylpropanoyl)transferase] S-(3-methylbutanoyl)dihydrolipoyllysine + CO2 (R01702, EC 1.2.4.4). Catalysed by 2-oxoisovalerate dehydrogenase E1 component subunit alpha: BCKDHA; 2-oxoisovalerate dehydrogenase E1 component subunit beta: BCKDHB.
- L-Arginine <=> N(omega)-Hydroxyarginine. L-Arginine + Oxygen + NADPH + H+ <=> N(omega)-Hydroxyarginine + NADP+ + H2O (R00558, EC 1.14.13.39). Catalysed by nitric-oxide synthase, brain: NOS1 (129508386); nitric-oxide synthase, inducible: NOS2 (129515870); nitric-oxide synthase, endothelial: NOS3 (129515953).
- N(omega)-Hydroxyarginine <=> Nitric oxide. NADPH + 2 N(omega)-Hydroxyarginine + 2 Oxygen + H+ <=> NADP+ + 2 Nitric oxide + 2 L-Citrulline + 2 H2O (R00111, EC 1.14.13.39). Catalysed by nitric-oxide synthase, brain: NOS1; nitric-oxide synthase, inducible: NOS2; nitric-oxide synthase, endothelial: NOS3.
- 4-Guanidinobutanoate <=> 4-Aminobutanoate. L-Arginine + 4-Aminobutanoate <=> L-Ornithine + 4-Guanidinobutanoate (R01989, EC 2.1.4.1). Catalysed by glycine amidinotransferase: GATM.
- 4-Aminobutanoate <=> Homocarnosine. ATP + L-Histidine + 4-Aminobutanoate <=> ADP + Orthophosphate + Homocarnosine (R01991, EC 6.3.2.11). Catalysed by carnosine synthase: CARNS1.
- 4-Aminobutanoate <=> Homocarnosine. Homocarnosine + H2O <=> 4-Aminobutanoate + L-Histidine (R01992, EC 3.4.13.18, 3.4.13.20). Catalysed by beta-Ala-His dipeptidase: 129495407, 129514441; cytosolic nonspecific dipeptidase: 129495536, 129514581.

The pathway described above: Metabolic pathways - Nyctereutes procyonoides (raccoon dog)
KEGG pathway npo01100
